One subsystem of filtered-Reactions.tbl (DriesClose/Validation-PaRMMoSaHN), a genome-scale metabolic model of an organism or community that the file does not name: 16 reactions and 3 genes.

- H2O + CELB → 2 beta-D-Glucose in the cytosol. cellobiose glucohydrolase (EC 3.2.1.21), encoded by BPNJPA_02445 or BPNJPA_09500.
- H2O + CELB → 2 D-Glucose in the cytosol. cellobiose glucohydrolase (EC 3.2.1.21), encoded by BPNJPA_02445 or BPNJPA_09500.
- H2O + alpha-Methyl-D-glucoside ⇌ D-Glucose + Methanol in the cytosol. beta-glucosidase (methyl-alpha-D-glucoside) (EC 3.2.1.21), encoded by BPNJPA_02445 or BPNJPA_09500.
- H2O + beta-Methylglucoside ⇌ D-Glucose + Methanol in the cytosol. beta-glucosidase (EC 3.2.1.21), encoded by BPNJPA_02445 or BPNJPA_09500.
- H2O + beta-D-Glucosyl-2-coumarinate → D-Glucose + 2-Coumarinate in the cytosol. beta-D-Glucosyl-2-coumarinate glucohydrolase (EC 3.2.1.21), encoded by BPNJPA_02445 or BPNJPA_09500.
- H2O + D-Glucoside → D-Glucose + ROH in the cytosol. D-Glucoside glucohydrolase (EC 3.2.1.21), encoded by BPNJPA_02445 or BPNJPA_09500.
- H2O + Cyanoglycoside → D-Glucose + Cyanohydrin in the cytosol. Cyanoglycoside glucohydrolase (EC 3.2.1.21), encoded by BPNJPA_02445 or BPNJPA_09500.
- H2O + beta-Cellobiose → 2 beta-D-Glucose in the cytosol. cellobiose glucohydrolase (EC 3.2.1.21), encoded by BPNJPA_02445 or BPNJPA_09500.
- H2O + alpha-Cellobiose → 2 ALPHA-D-GLUCOSE in the cytosol. cellobiose glucohydrolase (EC 3.2.1.21), encoded by BPNJPA_02445 or BPNJPA_09500.
- H2O + Cyanoglycoside → beta-D-Glucose + Cyanohydrin in the cytosol. Cyanoglycoside glucohydrolase (EC 3.2.1.21), encoded by BPNJPA_02445 or BPNJPA_09500.
- H2O + Cyanoglycoside → Cyanohydrin + ALPHA-D-GLUCOSE in the cytosol. Cyanoglycoside glucohydrolase (EC 3.2.1.21), encoded by BPNJPA_02445 or BPNJPA_09500.
- H2O + beta-D-Glucosyl-2-coumarinate → beta-D-Glucose + 2-Coumarinate in the cytosol. beta-D-Glucosyl-2-coumarinate glucohydrolase (EC 3.2.1.21), encoded by BPNJPA_02445 or BPNJPA_09500.
- H2O + beta-D-Glucosyl-2-coumarinate → 2-Coumarinate + ALPHA-D-GLUCOSE in the cytosol. beta-D-Glucosyl-2-coumarinate glucohydrolase (EC 3.2.1.21), encoded by BPNJPA_02445 or BPNJPA_09500.
- H2O + Cellulose → beta-D-Glucose in the cytosol. 1,4-beta-D-Glucan glucohydrolase (EC 3.2.1.21), encoded by BPNJPA_02445 or BPNJPA_09500.
- H2O + 4 Cellulose → Cellotetraose in the extracellular space. Exo-cellulase (EC 3.2.1.4), encoded by BPNJPA_02120.
- 499 H2O + Cellulose-e0 → 500 D-Glucose in the extracellular space. Extracellular cellulose degradation (EC 3.2.1.21), encoded by BPNJPA_02445 or BPNJPA_09500.

Subsystem: cellulose degradation II (fungi)